160491.19 (emmamglass/Bacterial_Pathogens_GENRE_Database): Aminobenzoate degradation
Organism: Streptococcus pyogenes str. Manfredo
4 reactions and 12 genes.
The model file names no subsystems; reactions are grouped by the subsystem or pathway that their identifiers have in BiGG, VMH, KEGG or MetaCyc, so a group may be only a fragment of its pathway.
Identifiers like spm:spyM18_0405 are KEGG genes, often of other species, which seem to stand in for this genome's matching genes.

1. Benzoyl phosphate phosphohydrolase (rxn01034_c), EC 3.6.1.7
   Benzoyl phosphate + H2O -> Benzoate + Phosphate + H+  (cytosol)
   Genes: spm:spyM18_0405

2. 4-Nitrophenylphosphatase (rxn27618_c), EC 3.1.3.1, 3.1.3.2, 3.1.3.41
   4-Nitrophenyl phosphate + H2O <-> PNP + Phosphate  (cytosol)
   Genes: bph:Bphy_7446 or spm:spyM18_1024

3. 3-hydroxy-5-oxohexanoyl-CoA:acetate CoA-transferase (rxn07623_c), EC 2.8.3.-, 2.8.3.8
   3-Hydroxy-5-oxohexanoate + Acetyl-CoA <-> 3-Hydroxy-5-oxohexanoyl-CoA + Acetate  (cytosol)
   Genes: spg:SpyM3_0109 or spi:MGAS10750_Spy1455 or spf:SpyM50446 or sds:SDEG_1702 or spy:SPy_0142

4. Acylamide aminohydrolase (rxn03869_c), EC 3.5.1.4
   Benzamide + H2O -> NH3 + Benzoate  (cytosol)
   Genes: spf:SpyM51666 or vei:Veis_0353 or spf:SpyM51103 or lagg:B0E33_10030

Genes: spm:spyM18_0405, bph:Bphy_7446, spm:spyM18_1024, spg:SpyM3_0109, spi:MGAS10750_Spy1455, spf:SpyM50446, sds:SDEG_1702, spy:SPy_0142, spf:SpyM51666, vei:Veis_0353, spf:SpyM51103, lagg:B0E33_10030